AGORA2 Streptococcus pneumoniae ATCC 700669: Glutamate metabolism
Organism: Streptococcus pneumoniae ATCC 700669
6 reactions and 5 genes.

1. glutamate racemase, EC 5.1.1.3
   D-Glutamate <=> L-glutamate  (cytosol)
   Genes: 561276.4.1994.peg

2. L-Alanine Transaminase, EC 2.6.1.2
   2-Oxoglutarate + L-alanine <=> L-glutamate + Pyruvate  (cytosol)
   Genes: 561276.4.2119.peg

3. Glutamine Synthetase, EC 6.3.1.2
   ATP + L-glutamate + Ammonium => ADP + L-glutamine + H+ + phosphate  (cytosol)
   Genes: 561276.4.493_18.peg

4. L-Glutamate:NADP+ oxidoreductase (transaminating), EC 1.4.1.13
   2 L-glutamate + NADP+ <=> 2-Oxoglutarate + L-glutamine + H+ + NADPH  (cytosol)
   Genes: SPN23F_RS07555 and unknown gene

5. glutamate dehydrogenase (NADP), EC 1.4.1.4
   L-glutamate + H2O + NADP+ <=> 2-Oxoglutarate + H+ + NADPH + Ammonium  (cytosol)
   Genes: 561276.4.1272_8.peg

6. 1-pyrroline-5-carboxylate dehydrogenase, EC 1.5.1.12
   1-Pyrroline-5-carboxylate + 2 H2O + NAD+ => L-glutamate + H+ + NADH  (cytosol)

Genes: 561276.4.2119.peg, 561276.4.493_18.peg, 561276.4.1272_8.peg, SPN23F_RS07555, 561276.4.1994.peg